ProkkaHalomonasModel (EnuhBlaise/Halomonas-elongata-Genome-Scale-Model): Coenzymes and prosthetic groups
Organism: an organism or community that the file does not name
5 reactions and 4 genes.
The model file names no subsystems; reactions are grouped by the subsystem or pathway that their identifiers have in BiGG, VMH, KEGG or MetaCyc, so a group may be only a fragment of its pathway.

reaction | equation | compartment | EC | gene rule | PMID
4 amino 5 hydroxymethyl 2 methylpyrimidine synthetase | 5-amino-1-(5-phospho-D-ribosyl)imidazole + H2O => 4-Amino-5-hydroxymethyl-2-methylpyrimidine + Glycolaldehyde + 0.5 O2 + Phosphate | cytosol | - | JKPJFFLP_03721 | -
Biotin synthase | Dethiobiotin + 2 Sulfur => Biotin + H+ + Hydrogen sulfide | cytosol | 2.8.1.6 | JKPJFFLP_00115 | -
Uroporphyrinogen methyltransferase | 2 S-Adenosyl-L-methionine + Uroporphyrinogen III => 2 S-Adenosyl-L-homocysteine + 2 H+ + Dihydrosirohydrochlorin | cytosol | 2.1.1.107 | JKPJFFLP_03732 | -
Sirohydrochlorin dehydrogenase  NAD | NAD+ + Dihydrosirohydrochlorin => H+ + NADH + Sirohydrochlorin | cytosol | 1.3.1.76 | - | -
Sirohydrochlorin ferrochetalase | Fe2+ + Sirohydrochlorin => 2 H+ + Siroheme | cytosol | 4.99.1.4 | JKPJFFLP_03731 | -

Genes: JKPJFFLP_03721, JKPJFFLP_00115, JKPJFFLP_03731, JKPJFFLP_03732